Transport, Outer Membrane Porin in Escherichia coli str. K-12 substr. MG1655 (part 1 of 2)
Subsystem of test_model (matthiaskoenig/cy2fluxviz), a genome-scale metabolic model of Escherichia coli str. K-12 substr. MG1655. It holds 246 reactions and 4 genes.

reaction | equation | compartment | EC | gene rule | PMID
(R)-Propane-1,2-diol transport via diffusion (extracellular to periplasm) | (R)-Propane-1,2-diol [extracellular] <-> (R)-Propane-1,2-diol [periplasm] | several | - | (ompC [b2215]) or (phoE [b0241]) or (ompN [b1377]) or (ompF [b0929]) | -
(S)-Propane-1,2-diol transport via diffusion (extracellular to periplasm) | (S)-Propane-1,2-diol [extracellular] <-> (S)-Propane-1,2-diol [periplasm] | several | - | (ompC [b2215]) or (phoE [b0241]) or (ompN [b1377]) or (ompF [b0929]) | -
23cAMP transport via diffusion (extracellular to periplasm) | 2',3'-Cyclic AMP [extracellular] <-> 2',3'-Cyclic AMP [periplasm] | several | - | (ompC [b2215]) or (phoE [b0241]) or (ompN [b1377]) or (ompF [b0929]) | -
23cCMP transport via diffusion (extracellular to periplasm) | 2',3'-Cyclic CMP [extracellular] <-> 2',3'-Cyclic CMP [periplasm] | several | - | (ompC [b2215]) or (phoE [b0241]) or (ompN [b1377]) or (ompF [b0929]) | -
23cGMP transport via diffusion (extracellular to periplasm) | 2',3'-Cyclic GMP [extracellular] <-> 2',3'-Cyclic GMP [periplasm] | several | - | (ompC [b2215]) or (phoE [b0241]) or (ompN [b1377]) or (ompF [b0929]) | -
23cUMP transport via diffusion (extracellular to periplasm) | 2',3'-Cyclic UMP [extracellular] <-> 2',3'-Cyclic UMP [periplasm] | several | - | (ompC [b2215]) or (phoE [b0241]) or (ompN [b1377]) or (ompF [b0929]) | -
2,3-diaminopropionate transport via diffusion | 2,3-diaminopropionate [extracellular] <-> 2,3-diaminopropionate [periplasm] | several | - | (ompC [b2215]) or (phoE [b0241]) or (ompN [b1377]) or (ompF [b0929]) | -
meso-2,6-Diaminoheptanedioate transport via diffusion (extracellular to periplasm) | meso-2,6-Diaminoheptanedioate [extracellular] <-> meso-2,6-Diaminoheptanedioate [periplasm] | several | - | (ompN [b1377]) or (ompC [b2215]) or (ompF [b0929]) or (phoE [b0241]) | -
dihydroxyphenylacetaldehyde transport via diffusion (extracellular to periplasm) | 3,4-Dihydroxyphenylacetaldehyde [extracellular] <-> 3,4-Dihydroxyphenylacetaldehyde [periplasm] | several | - | (ompC [b2215]) or (phoE [b0241]) or (ompN [b1377]) or (ompF [b0929]) | -
3AMP transport via diffusion (extracellular to periplasm) | 3'-AMP [extracellular] <-> 3'-AMP [periplasm] | several | - | (ompC [b2215]) or (phoE [b0241]) or (ompN [b1377]) or (ompF [b0929]) | -
3CMP transport via diffusion (extracellular to periplasm) | 3'-cmp [extracellular] <-> 3'-cmp [periplasm] | several | - | (ompC [b2215]) or (phoE [b0241]) or (ompN [b1377]) or (ompF [b0929]) | -
3GMP transport via diffusion (extracellular to periplasm) | 3'-GMP [extracellular] <-> 3'-GMP [periplasm] | several | - | (ompC [b2215]) or (phoE [b0241]) or (ompN [b1377]) or (ompF [b0929]) | -
LalaDgluMdap (tripeptide) transport via diffusion (extracellular to periplasm) | L-alanine-D-glutamate-meso-2,6-diaminoheptanedioate [extracellular] <-> L-alanine-D-glutamate-meso-2,6-diaminoheptanedioate [periplasm] | several | - | (ompC [b2215]) or (phoE [b0241]) or (ompN [b1377]) or (ompF [b0929]) | -
3UMP transport via diffusion (extracellular to periplasm) | 3'-UMP [extracellular] <-> 3'-UMP [periplasm] | several | - | (ompC [b2215]) or (phoE [b0241]) or (ompN [b1377]) or (ompF [b0929]) | -
4-hydroxyphenylacetaldehyde transport via diffusion (extracellular to periplasm) | 4-Hydroxyphenylacetaldehyde [extracellular] <-> 4-Hydroxyphenylacetaldehyde [periplasm] | several | - | (ompC [b2215]) or (phoE [b0241]) or (ompN [b1377]) or (ompF [b0929]) | -
LalaDgluMdapDala (pentapeptide) transport via diffusion (extracellular to periplasm) | L-alanine-D-glutamate-meso-2,6-diaminoheptanedioate-D-alanine [extracellular] <-> L-alanine-D-glutamate-meso-2,6-diaminoheptanedioate-D-alanine [periplasm] | several | - | (ompC [b2215]) or (phoE [b0241]) or (ompN [b1377]) or (ompF [b0929]) | -
5-Dehydro-D-gluconate transport via diffusion (extracellular to periplasm) | 5-Dehydro-D-gluconate [extracellular] <-> 5-Dehydro-D-gluconate [periplasm] | several | - | (ompN [b1377]) or (ompF [b0929]) or (phoE [b0241]) or (ompC [b2215]) | -
4-aminobutyrate transport via diffusion (extracellular to periplasm) | 4-Aminobutanoate [extracellular] <-> 4-Aminobutanoate [periplasm] | several | - | (ompC [b2215]) or (phoE [b0241]) or (ompN [b1377]) or (ompF [b0929]) | -
acetoacetate transport via diffusion (extracellular to periplasm) | Acetoacetate [extracellular] <-> Acetoacetate [periplasm] | several | - | (ompC [b2215]) or (phoE [b0241]) or (ompN [b1377]) or (ompF [b0929]) | -
acetaldehyde transport via diffusion (extracellular to periplasm) | Acetaldehyde [extracellular] <-> Acetaldehyde [periplasm] | several | - | (ompC [b2215]) or (phoE [b0241]) or (ompN [b1377]) or (ompF [b0929]) | -
N-acetyl-D-galactosamine 1-phosphate transport via diffusion (extracellular to periplasm) | N-Acetyl-D-galactosamine 1-phosphate [extracellular] <-> N-Acetyl-D-galactosamine 1-phosphate [periplasm] | several | - | (ompC [b2215]) or (phoE [b0241]) or (ompN [b1377]) or (ompF [b0929]) | -
N-acetyl-D-galactosamine transport via diffusion (extracellular to periplasm) | N-Acetyl-D-galactosamine [extracellular] <-> N-Acetyl-D-galactosamine [periplasm] | several | - | (ompC [b2215]) or (phoE [b0241]) or (ompN [b1377]) or (ompF [b0929]) | -
N-acetyl-D-glucosamine 1-phosphate transport via diffusion (extracellular to periplasm) | N-Acetyl-D-glucosamine 1-phosphate [extracellular] <-> N-Acetyl-D-glucosamine 1-phosphate [periplasm] | several | - | (ompC [b2215]) or (phoE [b0241]) or (ompN [b1377]) or (ompF [b0929]) | -
N-Acetyl-D-glucosamine transport via diffusion (extracellular to periplasm) | N-Acetyl-D-glucosamine [extracellular] <-> N-Acetyl-D-glucosamine [periplasm] | several | - | (ompC [b2215]) or (phoE [b0241]) or (ompN [b1377]) or (ompF [b0929]) | -
N-acetyl-D-mannosamine transport via diffusion (extracellular to periplasm) | N-Acetyl-D-mannosamine [extracellular] <-> N-Acetyl-D-mannosamine [periplasm] | several | - | (ompN [b1377]) or (ompC [b2215]) or (ompF [b0929]) or (phoE [b0241]) | -
N-acetylmuramate transport via diffusion (extracellular to periplasm) | N-Acetylmuramate [extracellular] -> N-Acetylmuramate [periplasm] | several | - | (ompC [b2215]) or (phoE [b0241]) or (ompN [b1377]) or (ompF [b0929]) | -
O-Acetyl-L-serine transport via diffusion (extracellular to periplasm) | O-Acetyl-L-serine [extracellular] <-> O-Acetyl-L-serine [periplasm] | several | - | (ompC [b2215]) or (phoE [b0241]) or (ompN [b1377]) or (ompF [b0929]) | -
Acetate transport via diffusion (extracellular to periplasm) | Acetate [extracellular] <-> Acetate [periplasm] | several | - | (ompC [b2215]) or (phoE [b0241]) or (ompN [b1377]) or (ompF [b0929]) | -
adenine transport via diffusion (extracellular to periplasm) | Adenine [extracellular] <-> Adenine [periplasm] | several | - | (ompC [b2215]) or (phoE [b0241]) or (ompN [b1377]) or (ompF [b0929]) | -
agmatine transport via diffusion (extracellular to periplasm) | Agmatine [extracellular] <-> Agmatine [periplasm] | several | - | (ompC [b2215]) or (phoE [b0241]) or (ompN [b1377]) or (ompF [b0929]) | -
alpha-ketoglutarate transport via diffusion (extracellular to periplasm) | 2-Oxoglutarate [extracellular] <-> 2-Oxoglutarate [periplasm] | several | - | (ompC [b2215]) or (phoE [b0241]) or (ompN [b1377]) or (ompF [b0929]) | -
D-alanyl-D-alanine (DalaDala) transport via diffusion (extracellular to periplasm) | D-Alanyl-D-alanine [extracellular] <-> D-Alanyl-D-alanine [periplasm] | several | - | (ompC [b2215]) or (phoE [b0241]) or (ompN [b1377]) or (ompF [b0929]) | -
L-alanine transport via diffusion (extracellular to periplasm) | L-Alanine [extracellular] <-> L-Alanine [periplasm] | several | - | (ompC [b2215]) or (phoE [b0241]) or (ompN [b1377]) or (ompF [b0929]) | -
allantoin transport via diffusion (extracellular to periplasm) | Allantoin [extracellular] <-> Allantoin [periplasm] | several | - | (ompC [b2215]) or (phoE [b0241]) or (ompN [b1377]) or (ompF [b0929]) | -
Allose transport via diffusion (extracellular to periplasm) | D-Allose [extracellular] <-> D-Allose [periplasm] | several | - | (ompC [b2215]) or (phoE [b0241]) or (ompN [b1377]) or (ompF [b0929]) | -
AMP transport via diffusion (extracellular to periplasm) | AMP [extracellular] <-> AMP [periplasm] | several | - | (phoE [b0241]) or (ompF [b0929]) or (ompC [b2215]) or (ompN [b1377]) | -
GlcNAc-anhMurNAc transport via diffusion (extracellular to periplasm) | N-Acetyl-D-glucosamine(anhydrous)N-Acetylmuramic acid [extracellular] <-> N-Acetyl-D-glucosamine(anhydrous)N-Acetylmuramic acid [periplasm] | several | - | (ompC [b2215]) or (phoE [b0241]) or (ompN [b1377]) or (ompF [b0929]) | -
L-arabinose transport via diffusion (extracellular to periplasm) | L-Arabinose [extracellular] <-> L-Arabinose [periplasm] | several | - | (ompC [b2215]) or (phoE [b0241]) or (ompN [b1377]) or (ompF [b0929]) | -
L-arginine transport via diffusion (extracellular to periplasm) | L-Arginine [extracellular] <-> L-Arginine [periplasm] | several | - | (ompC [b2215]) or (phoE [b0241]) or (ompN [b1377]) or (ompF [b0929]) | -
L-ascorbate transport via diffusion (extracellular to periplasm) | L-Ascorbate [extracellular] <-> L-Ascorbate [periplasm] | several | - | (ompC [b2215]) or (phoE [b0241]) or (ompN [b1377]) or (ompF [b0929]) | -
L-asparagine transport via diffusion (extracellular to periplasm) | L-Asparagine [extracellular] <-> L-Asparagine [periplasm] | several | - | (ompC [b2215]) or (phoE [b0241]) or (ompN [b1377]) or (ompF [b0929]) | -
arsenite transport via diffusion (extracellular to periplasm) | arsenite [extracellular] <-> arsenite [periplasm] | several | - | (ompC [b2215]) or (phoE [b0241]) or (ompN [b1377]) or (ompF [b0929]) | -
L-aspartate transport via diffusion (extracellular to periplasm) | L-Aspartate [extracellular] <-> L-Aspartate [periplasm] | several | - | (ompC [b2215]) or (phoE [b0241]) or (ompN [b1377]) or (ompF [b0929]) | -
beta-alanine transport via diffusion (extracellular to periplasm) | beta-Alanine [extracellular] <-> beta-Alanine [periplasm] | several | - | (ompC [b2215]) or (phoE [b0241]) or (ompN [b1377]) or (ompF [b0929]) | -
butanesulfonate transport via diffusion (extracellular to periplasm) | butanesulfonate [extracellular] <-> butanesulfonate [periplasm] | several | - | (ompC [b2215]) or (phoE [b0241]) or (ompN [b1377]) or (ompF [b0929]) | -
Butyrate transport via diffusion (extracellular to periplasm) | Butyrate (n-C4:0) [extracellular] <-> Butyrate (n-C4:0) [periplasm] | several | - | (ompC [b2215]) or (phoE [b0241]) or (ompN [b1377]) or (ompF [b0929]) | -
calcium (Ca+2) transport via diffusion (extracellular to periplasm) | Calcium [extracellular] <-> Calcium [periplasm] | several | 3.6.3.8 | (ompC [b2215]) or (phoE [b0241]) or (ompN [b1377]) or (ompF [b0929]) | -
cadmium (Cd+2) transport via diffusion (extracellular to periplasm) | Cadmium [extracellular] <-> Cadmium [periplasm] | several | - | (ompC [b2215]) or (phoE [b0241]) or (ompN [b1377]) or (ompF [b0929]) | -
L-Cysteinylglycine transport via diffusion (extracellular to periplasm) | Cys-Gly [extracellular] <-> Cys-Gly [periplasm] | several | - | (ompC [b2215]) or (phoE [b0241]) or (ompN [b1377]) or (ompF [b0929]) | -
choline transport via diffusion (extracellular to periplasm) | Choline [extracellular] <-> Choline [periplasm] | several | - | (ompC [b2215]) or (phoE [b0241]) or (ompN [b1377]) or (ompF [b0929]) | -
citrate transport via diffusion (extracellular to periplasm) | Citrate [extracellular] <-> Citrate [periplasm] | several | - | (ompC [b2215]) or (phoE [b0241]) or (ompN [b1377]) or (ompF [b0929]) | -
chloride (Cl-1) transport via diffusion (extracellular to periplasm) | Chloride [extracellular] <-> Chloride [periplasm] | several | - | (ompC [b2215]) or (phoE [b0241]) or (ompN [b1377]) or (ompF [b0929]) | -
CMP transport via diffusion (extracellular to periplasm) | CMP [extracellular] <-> CMP [periplasm] | several | - | (ompC [b2215]) or (phoE [b0241]) or (ompN [b1377]) or (ompF [b0929]) | -
CO2 transport via diffusion (extracellular to periplasm) | CO2 [extracellular] <-> CO2 [periplasm] | several | - | (ompC [b2215]) or (phoE [b0241]) or (ompN [b1377]) or (ompF [b0929]) | -
cobalt (Co+2) transport via diffusion (extracellular to periplasm) | Co2+ [extracellular] <-> Co2+ [periplasm] | several | - | (ompC [b2215]) or (phoE [b0241]) or (ompN [b1377]) or (ompF [b0929]) | -
L-carnitine transport via diffusion (extracellular to periplasm) | L-Carnitine [extracellular] <-> L-Carnitine [periplasm] | several | - | (ompC [b2215]) or (phoE [b0241]) or (ompN [b1377]) or (ompF [b0929]) | -
cytosine transport via diffusion (extracellular to periplasm) | Cytosine [extracellular] <-> Cytosine [periplasm] | several | - | (phoE [b0241]) or (ompF [b0929]) or (ompC [b2215]) or (ompN [b1377]) | -
copper (Cu+2) transport via diffusion (extracellular to periplasm) | Cu2+ [extracellular] <-> Cu2+ [periplasm] | several | - | (ompC [b2215]) or (phoE [b0241]) or (ompN [b1377]) or (ompF [b0929]) | -
copper (Cu+1) transport via diffusion (extracellular to periplasm) | Cu+ [extracellular] <-> Cu+ [periplasm] | several | - | (ompC [b2215]) or (phoE [b0241]) or (ompN [b1377]) or (ompF [b0929]) | -
Cyanide transport via diffusion (extracellular to periplasm) | Hydrogen cyanide [extracellular] <-> Hydrogen cyanide [periplasm] | several | - | (ompC [b2215]) or (phoE [b0241]) or (ompN [b1377]) or (ompF [b0929]) | -
Cyanate transport via diffusion (extracellular to periplasm) | Cyanate [extracellular] <-> Cyanate [periplasm] | several | - | (ompC [b2215]) or (phoE [b0241]) or (ompN [b1377]) or (ompF [b0929]) | -
D-cysteine transport via diffusion (extracellular to periplasm) | D-Cysteine [extracellular] <-> D-Cysteine [periplasm] | several | - | (ompC [b2215]) or (phoE [b0241]) or (ompN [b1377]) or (ompF [b0929]) | -
L-cysteine transport via diffusion (extracellular to periplasm) | L-Cysteine [extracellular] <-> L-Cysteine [periplasm] | several | - | (ompC [b2215]) or (phoE [b0241]) or (ompN [b1377]) or (ompF [b0929]) | -
cytidine transport via diffusion (extracellular to periplasm) | Cytidine [extracellular] <-> Cytidine [periplasm] | several | - | (ompC [b2215]) or (phoE [b0241]) or (ompN [b1377]) or (ompF [b0929]) | -
D-Alanine transport via diffusion (extracellular to periplasm) | D-Alanine [extracellular] <-> D-Alanine [periplasm] | several | - | (ompC [b2215]) or (phoE [b0241]) or (ompN [b1377]) or (ompF [b0929]) | -
dAMP transport via diffusion (extracellular to periplasm) | dAMP [extracellular] <-> dAMP [periplasm] | several | - | (ompC [b2215]) or (phoE [b0241]) or (ompN [b1377]) or (ompF [b0929]) | -
1,5-Diaminopentane transport via diffusion (extracellular to periplasm) | 1,5-Diaminopentane [extracellular] <-> 1,5-Diaminopentane [periplasm] | several | - | (ompC [b2215]) or (phoE [b0241]) or (ompN [b1377]) or (ompF [b0929]) | -
Decanoate transport via diffusion (extracellular to periplasm) | Decanoate (n-C10:0) [extracellular] <-> Decanoate (n-C10:0) [periplasm] | several | - | (ompC [b2215]) or (phoE [b0241]) or (ompN [b1377]) or (ompF [b0929]) | -
dCMP transport via diffusion (extracellular to periplasm) | dCMP [extracellular] <-> dCMP [periplasm] | several | - | (ompC [b2215]) or (phoE [b0241]) or (ompN [b1377]) or (ompF [b0929]) | -
2-dehydro-3-deoxy-D-gluconate transport via diffusion (extracellular to periplasm) | 2-Dehydro-3-deoxy-D-gluconate [extracellular] <-> 2-Dehydro-3-deoxy-D-gluconate [periplasm] | several | - | (phoE [b0241]) or (ompF [b0929]) or (ompC [b2215]) or (ompN [b1377]) | -
dGMP transport via diffusion (extracellular to periplasm) | dGMP [extracellular] <-> dGMP [periplasm] | several | - | (ompC [b2215]) or (phoE [b0241]) or (ompN [b1377]) or (ompF [b0929]) | -
deoxyguanosine transport via diffusion (extracellular to periplasm) | Deoxyguanosine [extracellular] <-> Deoxyguanosine [periplasm] | several | - | (ompC [b2215]) or (phoE [b0241]) or (ompN [b1377]) or (ompF [b0929]) | -
Dihydroxyacetone transport via diffusion (extracellular to periplasm) | Dihydroxyacetone [extracellular] <-> Dihydroxyacetone [periplasm] | several | - | (ompC [b2215]) or (phoE [b0241]) or (ompN [b1377]) or (ompF [b0929]) | -
dIMP transport via diffusion (extracellular to periplasm) | dIMP [extracellular] <-> dIMP [periplasm] | several | - | (phoE [b0241]) or (ompF [b0929]) or (ompC [b2215]) or (ompN [b1377]) | -
deoxyinosine transport via diffusion (extracellular to periplasm) | Deoxyinosine [extracellular] <-> Deoxyinosine [periplasm] | several | - | (ompC [b2215]) or (phoE [b0241]) or (ompN [b1377]) or (ompF [b0929]) | -
Dimethyl sulfoxide transport via diffusion (extracellular to periplasm) | Dimethyl sulfoxide [extracellular] <-> Dimethyl sulfoxide [periplasm] | several | - | (ompC [b2215]) or (phoE [b0241]) or (ompN [b1377]) or (ompF [b0929]) | -
Dimethyl sulfide transport via diffusion (extracellular to periplasm) | Dimethyl sulfide [extracellular] <-> Dimethyl sulfide [periplasm] | several | - | (ompC [b2215]) or (phoE [b0241]) or (ompN [b1377]) or (ompF [b0929]) | -
dopamine transport via diffusion (extracellular to periplasm) | Dopamine [extracellular] <-> Dopamine [periplasm] | several | - | (ompC [b2215]) or (phoE [b0241]) or (ompN [b1377]) or (ompF [b0929]) | -
D-serine transport via diffusion (extracellular to periplasm) | D-Serine [extracellular] <-> D-Serine [periplasm] | several | - | (ompC [b2215]) or (phoE [b0241]) or (ompN [b1377]) or (ompF [b0929]) | -
dTMP transport via diffusion (extracellular to periplasm) | dTMP [extracellular] <-> dTMP [periplasm] | several | - | (ompC [b2215]) or (phoE [b0241]) or (ompN [b1377]) or (ompF [b0929]) | -
dUMP transport via diffusion (extracellular to periplasm) | dUMP [extracellular] <-> dUMP [periplasm] | several | - | (ompC [b2215]) or (phoE [b0241]) or (ompN [b1377]) or (ompF [b0929]) | -
D-lactate transport via diffusion (extracellular to periplasm) | D-Lactate [extracellular] <-> D-Lactate [periplasm] | several | - | (ompC [b2215]) or (phoE [b0241]) or (ompN [b1377]) or (ompF [b0929]) | -
ethanolamine transport via diffusion (extracellular) | Ethanolamine [extracellular] <-> Ethanolamine [periplasm] | several | - | (ompC [b2215]) or (phoE [b0241]) or (ompN [b1377]) or (ompF [b0929]) | -
ethanesulfonate transport via diffusion (extracellular to periplasm) | ethanesulfonate [extracellular] <-> ethanesulfonate [periplasm] | several | - | (ompC [b2215]) or (phoE [b0241]) or (ompN [b1377]) or (ompF [b0929]) | -
ethanol transport via diffusion (extracellular to periplasm) | Ethanol [extracellular] <-> Ethanol [periplasm] | several | - | (ompC [b2215]) or (phoE [b0241]) or (ompN [b1377]) or (ompF [b0929]) | -
fructose 6-phosphate transport via diffusion (extracellular to periplasm) | D-Fructose 6-phosphate [extracellular] <-> D-Fructose 6-phosphate [periplasm] | several | - | (ompC [b2215]) or (phoE [b0241]) or (ompN [b1377]) or (ompF [b0929]) | -
formaldehyde transport via diffusion (extracellular to periplasm) | Formaldehyde [extracellular] <-> Formaldehyde [periplasm] | several | - | (ompC [b2215]) or (phoE [b0241]) or (ompN [b1377]) or (ompF [b0929]) | -
iron (II) transport via diffusion (extracellular to periplasm) | Fe2+ [extracellular] <-> Fe2+ [periplasm] | several | - | (ompF [b0929]) or (ompN [b1377]) or (phoE [b0241]) or (ompC [b2215]) | -
iron (III) transport via diffusion (extracellular to periplasm) | Fe3+ [extracellular] <-> Fe3+ [periplasm] | several | - | (ompC [b2215]) or (phoE [b0241]) or (ompN [b1377]) or (ompF [b0929]) | -
formate transport via diffusion (extracellular to periplasm) | Formate [extracellular] <-> Formate [periplasm] | several | - | (ompC [b2215]) or (phoE [b0241]) or (ompN [b1377]) or (ompF [b0929]) | -
fructoselysine transporter via diffusion (extracellular) | fructoselysine [extracellular] <-> fructoselysine [periplasm] | several | - | (ompC [b2215]) or (phoE [b0241]) or (ompN [b1377]) or (ompF [b0929]) | -
D-fructuronate transport via diffusion (extracellular) | D-Fructuronate [extracellular] <-> D-Fructuronate [periplasm] | several | - | (ompC [b2215]) or (phoE [b0241]) or (ompN [b1377]) or (ompF [b0929]) | -
D-fructose transport via diffusion (extracellular to periplasm) | D-Fructose [extracellular] <-> D-Fructose [periplasm] | several | - | (ompC [b2215]) or (phoE [b0241]) or (ompN [b1377]) or (ompF [b0929]) | -
L-fucose transport via diffusion (extracellular to periplasm) | L-Fucose [extracellular] <-> L-Fucose [periplasm] | several | - | (ompC [b2215]) or (phoE [b0241]) or (ompN [b1377]) or (ompF [b0929]) | -
Fumarate transport via diffusion (extracellular to periplasm) | Fumarate [extracellular] <-> Fumarate [periplasm] | several | - | (ompC [b2215]) or (phoE [b0241]) or (ompN [b1377]) or (ompF [b0929]) | -
D-glucose 1-phosphate transport via diffusion | D-Glucose 1-phosphate [extracellular] <-> D-Glucose 1-phosphate [periplasm] | several | - | (ompC [b2215]) or (phoE [b0241]) or (ompN [b1377]) or (ompF [b0929]) | -
glycero-3-phosphocholine transport via diffusion (extracellular to periplasm) | sn-Glycero-3-phosphocholine [extracellular] <-> sn-Glycero-3-phosphocholine [periplasm] | several | - | (ompC [b2215]) or (phoE [b0241]) or (ompN [b1377]) or (ompF [b0929]) | -
glycero-3-phosphoethanolamine transport via diffusion (extracellular to periplasm) | sn-Glycero-3-phosphoethanolamine [extracellular] <-> sn-Glycero-3-phosphoethanolamine [periplasm] | several | - | (phoE [b0241]) or (ompF [b0929]) or (ompC [b2215]) or (ompN [b1377]) | -
glycerophoglycerol transport via diffusion (extracellular to periplasm) | Glycerophosphoglycerol [extracellular] <-> Glycerophosphoglycerol [periplasm] | several | - | (ompC [b2215]) or (phoE [b0241]) or (ompN [b1377]) or (ompF [b0929]) | -
glycero-3-phospho-1-inositol transport via diffusion (extracellular to periplasm) | sn-Glycero-3-phospho-1-inositol [extracellular] <-> sn-Glycero-3-phospho-1-inositol [periplasm] | several | - | (ompC [b2215]) or (phoE [b0241]) or (ompN [b1377]) or (ompF [b0929]) | -
glycerophosphserine transport via diffusion (extracellular to periplasm) | Glycerophosphoserine [extracellular] <-> Glycerophosphoserine [periplasm] | several | - | (phoE [b0241]) or (ompF [b0929]) or (ompC [b2215]) or (ompN [b1377]) | -
glucose 6-phosphate transport via diffusion (extracellular to periplasm) | D-Glucose 6-phosphate [extracellular] <-> D-Glucose 6-phosphate [periplasm] | several | - | (ompC [b2215]) or (phoE [b0241]) or (ompN [b1377]) or (ompF [b0929]) | -
D-galactose 1-phosphate transport via diffusion (extracellular to periplasm) | alpha-D-Galactose 1-phosphate [extracellular] <-> alpha-D-Galactose 1-phosphate [periplasm] | several | - | (ompC [b2215]) or (phoE [b0241]) or (ompN [b1377]) or (ompF [b0929]) | -
beta D-galactose transport via diffusion (extracellular to periplasm) | beta D-Galactose [extracellular] <-> beta D-Galactose [periplasm] | several | - | (ompC [b2215]) or (phoE [b0241]) or (ompN [b1377]) or (ompF [b0929]) | -
L-galactonate transport via diffusion (extracellular to periplasm) | L-Galactonate [extracellular] <-> L-Galactonate [periplasm] | several | - | (phoE [b0241]) or (ompC [b2215]) or (ompF [b0929]) or (ompN [b1377]) | -
D-galactonate transport via diffusion (extracellular to periplasm) | D-Galactonate [extracellular] <-> D-Galactonate [periplasm] | several | - | (ompC [b2215]) or (phoE [b0241]) or (ompN [b1377]) or (ompF [b0929]) | -
D-galactarte transport via diffusion (extracellular to periplasm) | D-Galactarate [extracellular] <-> D-Galactarate [periplasm] | several | - | (ompC [b2215]) or (phoE [b0241]) or (ompN [b1377]) or (ompF [b0929]) | -
Galactitol transport via diffusion (extracellular to periplasm) | Galactitol [extracellular] <-> Galactitol [periplasm] | several | - | (ompC [b2215]) or (phoE [b0241]) or (ompN [b1377]) or (ompF [b0929]) | -
D-galacturonate transport via diffusion (extracellular to periplasm) | D-Galacturonate [extracellular] <-> D-Galacturonate [periplasm] | several | - | (ompC [b2215]) or (phoE [b0241]) or (ompN [b1377]) or (ompF [b0929]) | -
D-galactose transport via diffusion (extracellular to periplasm) | D-Galactose [extracellular] <-> D-Galactose [periplasm] | several | - | (ompC [b2215]) or (phoE [b0241]) or (ompN [b1377]) or (ompF [b0929]) | -
D-glucosamine 6-phosphate transport via diffusion (extracellular to periplasm) | D-Glucosamine 6-phosphate [extracellular] <-> D-Glucosamine 6-phosphate [periplasm] | several | - | (ompC [b2215]) or (phoE [b0241]) or (ompN [b1377]) or (ompF [b0929]) | -
D-glucosamine transport via diffusion (extracellular to periplasm) | D-Glucosamine [extracellular] <-> D-Glucosamine [periplasm] | several | - | (ompC [b2215]) or (phoE [b0241]) or (ompN [b1377]) or (ompF [b0929]) | -
gamma-butyrobetaine transport via diffusion (extracellular to periplasm) | gamma-butyrobetaine [extracellular] <-> gamma-butyrobetaine [periplasm] | several | - | (ompC [b2215]) or (phoE [b0241]) or (ompN [b1377]) or (ompF [b0929]) | -
GDP transport via diffusion (extracellular to periplasm) | GDP [extracellular] <-> GDP [periplasm] | several | - | (phoE [b0241]) or (ompN [b1377]) or (ompF [b0929]) or (ompC [b2215]) | -
D-gluconate transport via diffusion (extracellular to periplasm) | D-Gluconate [extracellular] <-> D-Gluconate [periplasm] | several | - | (ompC [b2215]) or (phoE [b0241]) or (ompN [b1377]) or (ompF [b0929]) | -
D-glucarate transport via diffusion (extracellular to periplasm) | D-Glucarate [extracellular] <-> D-Glucarate [periplasm] | several | - | (ompC [b2215]) or (phoE [b0241]) or (ompN [b1377]) or (ompF [b0929]) | -
D-glucuronate 1-phosphate transport via diffusion (extracellular to periplasm) | D-Glucuronate 1-phosphate [extracellular] <-> D-Glucuronate 1-phosphate [periplasm] | several | - | (ompC [b2215]) or (phoE [b0241]) or (ompN [b1377]) or (ompF [b0929]) | -
D-glucuronat transport via diffusion (extracellular to periplasm) | D-Glucuronate [extracellular] <-> D-Glucuronate [periplasm] | several | - | (ompC [b2215]) or (phoE [b0241]) or (ompN [b1377]) or (ompF [b0929]) | -
glucose transport via diffusion (extracellular to periplasm) | D-Glucose [extracellular] <-> D-Glucose [periplasm] | several | - | (ompC [b2215]) or (phoE [b0241]) or (ompN [b1377]) or (ompF [b0929]) | -
L-glutamine transport via diffusion (extracellular to periplasm) | L-Glutamine [extracellular] <-> L-Glutamine [periplasm] | several | - | (ompC [b2215]) or (phoE [b0241]) or (ompN [b1377]) or (ompF [b0929]) | -
L-glutamate transport via diffusion (extracellular to periplasm) | L-Glutamate [extracellular] <-> L-Glutamate [periplasm] | several | - | (ompC [b2215]) or (phoE [b0241]) or (ompN [b1377]) or (ompF [b0929]) | -